Cardiolipin Biosynthesis CL(a-13:0/i-24:0/i-22:0/a-17:0)[rac] (SMP0494684)

Organism: Homo sapiens
Category: Metabolite Pathway / Metabolic

Reactions among these elements:
1. Dihydroxyacetone phosphate + NADH => Glycerol 3-phosphate + NAD; catalysed by Glycerol-3-phosphate dehydrogenase [NAD(+)], cytoplasmic (GPD1)
2. Anteisotridecanoyl-CoA + Glycerol 3-phosphate => Coenzyme A + LysoPA(a-13:0/0:0); catalysed by Glycerol-3-phosphate acyltransferase (GPAM)
3. LysoPA(a-13:0/0:0) + Isotetracosanoyl-CoA => PA(a-13:0/i-24:0) + Coenzyme A; catalysed by 1-Acyl-sn-glycerol-3-phosphate acyltransferase epsilon (AGPAT5)
4. Cytidine triphosphate + PA(a-13:0/i-24:0) => Pyrophosphate + CDP-DG(a-13:0/i-24:0); catalysed by Phosphatidate cytidylyltransferase 2 (CDS2)
5. CDP-DG(a-13:0/i-24:0) + Glycerol 3-phosphate => PGP(a-13:0/i-24:0) + Cytidine monophosphate; catalysed by CDP-diacylglycerol--glycerol-3-phosphate 3-phosphatidyltransferase, mitochondrial (PGS1)

Proteins:
Glycerol-3-phosphate dehydrogenase [NAD(+)], cytoplasmic (GPD1, P21695); 1-Acyl-sn-glycerol-3-phosphate acyltransferase epsilon (AGPAT5, Q9NUQ2); Phosphatidate cytidylyltransferase 2 (CDS2, O95674); CDP-diacylglycerol--glycerol-3-phosphate 3-phosphatidyltransferase, mitochondrial (PGS1, Q32NB8); Phosphatidylglycerophosphatase and protein-tyrosine phosphatase 1 (PTPMT1, Q8WUK0); Cardiolipin synthase (CRLS1, Q9UJA2); Glycerol-3-phosphate acyltransferase

Genes in the diagram:
GPAM

Metabolites:
Anteisotridecanoyl-CoA; CDP-DG(a-13:0/i-24:0); CDP-DG(i-22:0/a-17:0); Coenzyme A; Cytidine monophosphate; Cytidine triphosphate; Dihydroxyacetone phosphate; Glycerol 3-phosphate; Hydrogen Ion; Isotetracosanoyl-CoA; LysoPA(a-13:0/0:0); NAD; NADH; PA(a-13:0/i-24:0); PG(16:0/16:0); PGP(a-13:0/i-24:0); Phosphate; Pyrophosphate; Water

Description:
Cardiolipin (CL) is an important component of the inner mitochondrial membrane where it constitutes about 20% of the total lipid composition. It is essential for the optimal function of numerous enzymes that are involved in mitochondrial energy metabolism (Wikipedia). Cardiolipin biosynthesis occurs mainly in the mitochondria, but there also exists an alternative synthesis route for CDP-diacylglycerol that takes place in the endoplasmic reticulum. This second route may supplement this pathway. All membrane-localized enzymes are coloured dark green in the image. First, dihydroxyacetone phosphate (or glycerone phosphate) from glycolysis is used by the cytosolic enzyme glycerol-3-phosphate dehydrogenase [NAD(+)] to synthesize sn-glycerol 3-phosphate. Second, the mitochondrial outer membrane enzyme glycerol-3-phosphate acyltransferase esterifies an acyl-group to the sn-1 position of sn-glycerol 3-phosphate to form 1-acyl-sn-glycerol 3-phosphate (lysophosphatidic acid or LPA). Third, the enzyme 1-acyl-sn-glycerol-3-phosphate acyltransferase converts LPA into phosphatidic acid (PA or 1,2-diacyl-sn-glycerol 3-phosphate) by esterifying an acyl-group to the sn-2 position of the glycerol backbone. PA is then transferred to the inner mitochondrial membrane to continue cardiolipin synthesis. Fourth, magnesium-dependent phosphatidate cytidylyltransferase catalyzes the conversion of PA into CDP-diacylglycerol. Fifth, CDP-diacylglycerol--glycerol-3-phosphate 3-phosphatidyltransferase synthesizes phosphatidylglycerophosphate (PGP). Sixth, phosphatidylglycerophosphatase and protein-tyrosine phosphatase dephosphorylates PGP to form phosphatidylglycerol (PG). Last, cardiolipin synthase catalyzes the synthesis of cardiolipin by transferring a phosphatidyl group from a second CDP-diacylglycerol to PG. It requires a divalent metal cation cofactor.

References:
PMID 16678169, PMID 21173190, PMID 22409430, PMID 18238778, PMID 24549054, PMID 7772607, PMID 14702039, PMID 17974005